One subsystem of Path2Models BMID000000140266, a genome-scale metabolic model of Caldicellulosiruptor saccharolyticus (strain ATCC 43494 / DSM 8903): 3 reactions and 2 genes.
The model assigns no subsystems; reactions are grouped by the KEGG pathway of their KEGG reaction, so a group may be only a fragment of its pathway. Arrows are two-way because the pipeline did not curate directions.

- H2O + (2E)-Octadecenoyl-[acp] <-> 3-Hydroxyoctadecanoyl-[acp] in the intracellular. R07764 (EC 4.2.1.134), encoded by Csac_1364.
- H(+) + 3-Oxostearoyl-[acp] + NADPH <-> 3-Hydroxyoctadecanoyl-[acp] + NADP(+) in the intracellular. R07763 (EC 1.1.1.100), encoded by Csac_1605.
- H(+) + 3-oxooctadecanoyl-CoA(4-) + NADPH <-> 3-hydroxyoctadecanoyl-CoA(4-) + NADP(+) in the intracellular. R07759 (EC 1.1.1.-, 1.1.1.211, 1.1.1.330), encoded by Csac_1605.

Subsystem: Biosynthesis of unsaturated fatty acids